Cardiolipin Biosynthesis CL(10:0/i-15:0/20:0/i-20:0) (PW183172)

Organism: Homo sapiens
Category: Metabolic

Summary
Cardiolipin (CL) is an important component of the inner mitochondrial membrane where it constitutes about 20% of the total lipid composition. It is essential for the optimal function of numerous enzymes that are involved in mitochondrial energy metabolism (Wikipedia). Cardiolipin biosynthesis occurs mainly in the mitochondria, but there also exists an alternative synthesis route for CDP-diacylglycerol that takes place in the endoplasmic reticulum. This second route may supplement this pathway. All membrane-localized enzymes are coloured dark green in the image. First, dihydroxyacetone phosphate (or glycerone phosphate) from glycolysis is used by the cytosolic enzyme glycerol-3-phosphate dehydrogenase [NAD(+)] to synthesize sn-glycerol 3-phosphate. Second, the mitochondrial outer membrane enzyme glycerol-3-phosphate acyltransferase esterifies an acyl-group to the sn-1 position of sn-glycerol 3-phosphate to form 1-acyl-sn-glycerol 3-phosphate (lysophosphatidic acid or LPA). Third, the enzyme 1-acyl-sn-glycerol-3-phosphate acyltransferase converts LPA into phosphatidic acid (PA or 1,2-diacyl-sn-glycerol 3-phosphate) by esterifying an acyl-group to the sn-2 position of the glycerol backbone. PA is then transferred to the inner mitochondrial membrane to continue cardiolipin synthesis. Fourth, magnesium-dependent phosphatidate cytidylyltransferase catalyzes the conversion of PA into CDP-diacylglycerol. Fifth, CDP-diacylglycerol--glycerol-3-phosphate 3-phosphatidyltransferase synthesizes phosphatidylglycerophosphate (PGP). Sixth, phosphatidylglycerophosphatase and protein-tyrosine phosphatase dephosphorylates PGP to form phosphatidylglycerol (PG). Last, cardiolipin synthase catalyzes the synthesis of cardiolipin by transferring a phosphatidyl group from a second CDP-diacylglycerol to PG. It requires a divalent metal cation cofactor.

References
PMID 16678169, PMID 21173190, PMID 22409430, PMID 16460752